Fructose and mannose metabolism in Klebsiella michiganensis
Subsystem of 1134687.230 (emmamglass/ProbioticsAndWomensHealth), a genome-scale metabolic model of Klebsiella michiganensis. It holds 29 reactions and 91 genes.
The model file names no subsystems; reactions are grouped by the subsystem or pathway that their identifiers have in BiGG, VMH, KEGG or MetaCyc, so a group may be only a fragment of its pathway.
Identifiers like kom:HR38_07165 are KEGG genes, often of other species, which seem to stand in for this genome's matching genes.

- D-Allose + ATP <-> D-Allose 6-phosphate + ADP + H+ in the cytosol. ATP:D-allose 6-phosphotransferase (EC 2.7.1.55), encoded by kom:HR38_07165.
- D-Allose 6-phosphate <-> Allulose 6-phosphate in the cytosol. D-Allose-6-Phosphate Aldose-Ketose-Isomerase (EC 5.3.1.-), encoded by koc:AB185_34305 or sde:Sde_0612 or pcay:FRD00_24375.
- Allulose 6-phosphate <-> 6-O-phosphonato-beta-D-fructofuranose in the cytosol. D-allulose-6-phosphate 3-epimerase (EC 5.1.3.-), encoded by koe:A225_4867 or kom:HR38_07170.
- D-Fructose + ATP <-> ADP + H+ + 6-O-phosphonato-beta-D-fructofuranose in the cytosol. ATP:D-fructose 6-phosphotransferase (EC 2.7.1.1, 2.7.1.4), encoded by kom:HR38_04605 or koc:AB185_28720 or kox:KOX_12435 or koc:AB185_20945 or koc:AB185_13170 or vta:A2033.
- NAD + D-mannitol-1-phosphate <-> NADH + H+ + 6-O-phosphonato-beta-D-fructofuranose in the cytosol. D-Mannitol-1-Phosphate:Nad+ 5-Oxidoreductase (EC 1.1.1.140), encoded by kok:KONIH1_28295.
- D-mannose-6-phosphate <-> 6-O-phosphonato-beta-D-fructofuranose in the cytosol. D-mannose-6-phosphate aldose-ketose-isomerase (EC 5.3.1.8), encoded by kox:KOX_24490 or kox:KOX_21900.
- L-Fucose <-> L-Fuculose in the cytosol. L-Fucose Aldose-Ketose-Isomerase (EC 5.3.1.25, 5.3.1.3), encoded by cwo:Cwoe_3985 or kom:HR38_27400.
- ATP + L-Fuculose <-> ADP + H+ + L-Fuculose1-phosphate in the cytosol. ATP:L-fuculose 1-phosphotransferase (EC 2.7.1.51), encoded by koe:A225_4718.
- L-Fuculose1-phosphate <-> Glycerone-phosphate + L-Lactaldehyde in the cytosol. L-Fuculose-1-Phosphate Lactaldehyde-Lyase (EC 4.1.2.17), encoded by rpne:NCTC8284_00979 or reh:H16_A1896 or kox:KOX_01270 or bpla:bpln_1g23250.
- D-fructose-1-phosphate <-> Glycerone-phosphate + D-Glyceraldehyde in the cytosol. D-Fructose 1-phosphate D-glyceraldehyde-3-phosphate-lyase (EC 4.1.2.13), encoded by dov:DSCO28_33870 or koe:A225_3054 or kll:BJF97_19685 or kox:KOX_06980 or kom:HR38_04615 or koc:AB185_07755 or kox:KOX_02580.
- L-Rhamnulose 1-phosphate <-> Glycerone-phosphate + L-Lactaldehyde in the cytosol. L-Rhamnulose-1-phosphate lactaldehyde-lyase (EC 4.1.2.19), encoded by kox:KOX_07200.
- 2-Dehydro-3-deoxy-L-rhamnonate <-> Pyruvate + L-Lactaldehyde in the cytosol. rxn01619 (EC 4.1.2.-, 4.1.2.53), encoded by koe:A225_4137.
- ATP + D-Glyceraldehyde <-> ADP + H+ + Glyceraldehyde3-phosphate in the cytosol. ATP:D-glyceraldehyde 3-phosphotransferase (EC 2.7.1.28), encoded by koe:A225_5089.
- D-Mannitol + Protein N-pros-phosphohistidine <-> 1-O-phosphonato-D-mannitol + Protein histidine in the cytosol. Protein-N(pai)-phosphohistidine:sugar N(pai)-phosphotransferase (EC 2.7.1.69), encoded by kox:KOX_05760 or dat:HRM2_08670 or kox:KOX_24840 or hau:Haur_1527 or kox:KOX_23350.
- beta-D-Mannose + Protein N-pros-phosphohistidine <-> D-mannose-6-phosphate + Protein histidine in the cytosol. Protein-N(pai)-phosphohistidine:sugar N(pai)-phosphotransferase (EC 2.7.1.69), encoded by tep:TepRe1_1697 or cro:ROD_38601 or koe:A225_2112 or koe:A225_3623 or kox:KOX_16350 or cro:ROD_38611 or lzh:D1B17_12095 or bag:Bcoa_0645 or tto:Thethe_01740 or tto:Thethe_01739 or kox:KOX_16355 or marr:BKP56_05145 or bby:CY96_17740 or kox:KOX_23655 or lalw:BTM29_03550 or koe:A225_0026 or bcl:ABC4073 or kox:KOX_23650 or bcir:C2I06_15495 or lga:LGAS_0517.
- D-Fructose + Protein N-pros-phosphohistidine <-> D-fructose-1-phosphate + Protein histidine in the cytosol. Protein-N(pai)-phosphohistidine:sugar N(pai)-phosphotransferase (EC 2.7.1.69), encoded by chj:NCTC10426_01393 or pft:JBW_04010 or bbru:Bbr_1386 or kox:KOX_03505 or tto:Thethe_01704 or kox:KOX_06140 or kox:KOX_06130 or kox:KOX_06135 or kox:KOX_25810 or vvu:VV2_1352.
- ATP + D-fructose-1-phosphate <-> ADP + H+ + D-fructose-1,6-bisphosphate in the cytosol. Fructose-1-Phosphate Kinase (EC 2.7.1.56), encoded by kva:Kvar_1464.
- L-Sorbose + Protein N-pros-phosphohistidine <-> L-Sorbose 1P + Protein histidine in the cytosol. Protein-N(pai)-phosphohistidine:sugar N(pai)-phosphotransferase (EC 2.7.1.69), encoded by kom:HR38_06780 or tto:Thethe_01741 or kox:KOX_08100 or koc:AB185_05480 or kox:KOX_08115.
- L-Sorbose 1P + NADPH + H+ <-> NADP + D-mannitol-1-phosphate in the cytosol. rxn02313 (EC 1.1.1.-), encoded by kom:HR38_06770.
- D-mannitol-1-phosphate + NAD <-> D-fructose-6-phosphate + NADH + H+ in the cytosol. D-sorbitol-6-phosphate:NAD 2-oxidoreductase (EC 1.1.1.140), encoded by koc:AB185_05470 or kox:KOX_00590.
- Sorbitol + Protein N-pros-phosphohistidine <-> D-mannitol-1-phosphate + Protein histidine in the cytosol. Protein-N(pai)-phosphohistidine:sugar N(pai)-phosphotransferase (EC 2.7.1.69), encoded by kox:KOX_00575 or kox:KOX_00585 or kox:KOX_00580.
- D-Mannose1-phosphate + GTP -> GDP-mannose + PPi in the cytosol. Mannose-1-Phosphate Guanylyltransferase (EC 2.7.7.13), encoded by ful:C4N20_04100 or kox:KOX_24490.
- L-Rhamnonate -> 2-Dehydro-3-deoxy-L-rhamnonate + H2O in the cytosol. L-Rhamnonate hydro-lyase (EC 4.2.1.90), encoded by koc:AB185_15915 or sod:Sant_1383.
- NAD + Sorbitol <-> NADH + H+ + D-Fructose in the cytosol. D-Glucitol:NAD+ 2-oxidoreductase (EC 1.1.1.124, 1.1.1.138, 1.1.1.14), encoded by ypa:YPA_1997 or lpil:LIP_2200 or ruk:A4V00_07335.
- NAD + D-Mannitol <-> NADH + H+ + D-Fructose in the cytosol. D-Mannitol:NAD+ 2-oxidoreductase (EC 1.1.1.11, 1.1.1.124, 1.1.1.138), encoded by psts:E05_23030 or kom:HR38_23535.
- Levan + H2O <-> D-Fructose in the cytosol. beta-D-Fructan fructohydrolase (EC 3.2.1.80), encoded by marf:CJ739_2575.
- ALPHA-D-GLUCOSE <-> D-Fructose in the cytosol. alpha-D-Glucose aldose-ketose-isomerase (EC 5.3.1.5), encoded by kox:KOX_05625.
- alpha-L-Rhamnose <-> L-Rhamnulose in the cytosol. L-Rhamnose ketol-isomerase (EC 5.3.1.14), encoded by kox:KOX_07205.
- L-Rhamnulose + ATP <-> L-Rhamnulose 1-phosphate + ADP + H+ in the cytosol. ATP:L-rhamnulose 1-phosphotransferase (EC 2.7.1.5), encoded by koc:AB185_06595.

Genes: kom:HR38_07165, cwo:Cwoe_3985, kom:HR38_27400, koc:AB185_05470, kox:KOX_00590, dov:DSCO28_33870, koe:A225_3054, kll:BJF97_19685, kox:KOX_06980, kom:HR38_04615, koc:AB185_07755, kox:KOX_02580, kox:KOX_05760, dat:HRM2_08670, kox:KOX_24840, hau:Haur_1527, kox:KOX_23350, tep:TepRe1_1697, cro:ROD_38601, koe:A225_2112, koe:A225_3623, kox:KOX_16350, cro:ROD_38611, lzh:D1B17_12095, bag:Bcoa_0645, tto:Thethe_01740, tto:Thethe_01739, kox:KOX_16355, marr:BKP56_05145, bby:CY96_17740, kox:KOX_23655, lalw:BTM29_03550, koe:A225_0026, bcl:ABC4073, kox:KOX_23650, bcir:C2I06_15495, lga:LGAS_0517, rpne:NCTC8284_00979, reh:H16_A1896, kox:KOX_01270, bpla:bpln_1g23250, kom:HR38_04605, koc:AB185_28720, kox:KOX_12435, koc:AB185_20945, koc:AB185_13170, vta:A2033, chj:NCTC10426_01393, pft:JBW_04010, bbru:Bbr_1386, kox:KOX_03505, tto:Thethe_01704, kox:KOX_06140, kox:KOX_06130, kox:KOX_06135, kox:KOX_25810, vvu:VV2_1352, kok:KONIH1_28295, ful:C4N20_04100, kox:KOX_24490, kom:HR38_06780, tto:Thethe_01741, kox:KOX_08100, koc:AB185_05480, kox:KOX_08115, kox:KOX_00575, kox:KOX_00585, kox:KOX_00580, koe:A225_4867, kom:HR38_07170, koe:A225_5089, koc:AB185_15915, sod:Sant_1383, koc:AB185_06595, kom:HR38_06770, koc:AB185_34305, sde:Sde_0612, pcay:FRD00_24375, ypa:YPA_1997, lpil:LIP_2200, ruk:A4V00_07335, kox:KOX_07200, psts:E05_23030, kom:HR38_23535, kox:KOX_21900, kva:Kvar_1464, koe:A225_4718, marf:CJ739_2575, koe:A225_4137, kox:KOX_07205, kox:KOX_05625